One subsystem of Listeria grayi DSM 20601 (opencobra/cobratoolbox), a genome-scale metabolic model of Listeria grayi DSM 20601: 10 reactions and 15 genes.

reaction | equation | compartment | EC | gene rule | PMID
Alanine dehydrogenase (EC 1.4.1.1) | L-alanine + Water + Nicotinamide adenine dinucleotide <-> proton + Nicotinamide adenine dinucleotide - reduced + Ammonium + pyruvate | cytosol | - | 525367.9.peg.1364 | -
Alanine Racemase | L-alanine <-> D-alanine | cytosol | 5.1.1.1 | 525367.9.peg.911 | -
D-alanine--D-alanine ligase (EC 6.3.2.4) | 2 D-alanine + ATP -> ADP + D-Alanyl-D-alanine + proton + hydrogenphosphate | cytosol | - | 525367.9.peg.899 | -
D-Amino acid dehydrogenase | D-alanine + Flavin adenine dinucleotide oxidized + Water -> Flavin adenine dinucleotide reduced + Ammonium + pyruvate | cytosol | 1.4.99.1 | 525367.9.peg.1729 | -
Argininosuccinate Lyase | N(omega)-(L-Arginino)succinate <-> L-argininium(1+) + Fumarate | cytosol | 4.3.2.1 | 525367.9.peg.1571 or 525367.9.peg.2471 | -
argininosuccinate synthase, reversible | L-aspartate(1-) + ATP + L-citrulline <-> AMP + N(omega)-(L-Arginino)succinate + proton + Diphosphate | cytosol | - | 525367.9.peg.1572 | -
Asparagine Synthase (Glutamine-Hydrolysing) | L-aspartate(1-) + ATP + L-glutamine + Water -> AMP + L-asparagine + L-glutamate(1-) + proton + Diphosphate | cytosol | 6.3.5.4 | 525367.9.peg.613 | -
L-Asparagine Amidohydrolase / Cyanoamino Acid Metabolism / Nitrogen Metabolism Ec:3.5.1.1 Ec:3.5.1.38 | L-asparagine + Water -> L-aspartate(1-) + Ammonium | cytosol | - | 525367.9.peg.1704 | -
L-aspartase | L-aspartate(1-) -> Fumarate + Ammonium | cytosol | 4.3.1.1 | 525367.9.peg.136 or 525367.9.peg.2376 or 525367.9.peg.463 | -
Aspartate Transaminase | 2-Oxoglutarate + L-aspartate(1-) <-> L-glutamate(1-) + Oxaloacetate | cytosol | 2.6.1.1 | 525367.9.peg.1744 or 525367.9.peg.2380 or 525367.9.peg.680 | -

Subsystem: Alanine and aspartate metabolism